A KEGG organism pathway
Organism: Selaginella moellendorffii (Eukaryotes > Plants > other Vascular plants > Ferns)
The steps and any description are KEGG's general ones. This genome's genes are matched to them by orthology.

## Reaction sequence 1
1) ADP => dADP. dADP + Thioredoxin disulfide + H2O <=> Thioredoxin + ADP (R02017, EC 1.17.4.1). Catalysed by ribonucleoside-diphosphate reductase subunit M1: SELMODRAFT_109545, SELMODRAFT_156827; ribonucleoside-diphosphate reductase subunit M2: SELMODRAFT_173451, SELMODRAFT_175019.
2) dADP <=> dATP. ATP + dADP <=> ADP + dATP (R01137, EC 2.7.4.6). Catalysed by nucleoside-diphosphate kinase: NDPK1-2 (SELMODRAFT_109077), NDPK1-1 (SELMODRAFT_171292), NDPK2-1 (SELMODRAFT_174713), NDPK3-2 (SELMODRAFT_228272), NDPK3-1 (SELMODRAFT_270355), SELMODRAFT_415299, NDPK2-2 (SELMODRAFT_443584), SELMODRAFT_77448, SELMODRAFT_83086.
3) New starting compound: GDP => dGDP. dGDP + Thioredoxin disulfide + H2O <=> GDP + Thioredoxin (R02019, EC 1.17.4.1). Catalysed by ribonucleoside-diphosphate reductase subunit M1: SELMODRAFT_109545, SELMODRAFT_156827; ribonucleoside-diphosphate reductase subunit M2: SELMODRAFT_173451, SELMODRAFT_175019.
4) dGDP <=> dGTP. ATP + dGDP <=> ADP + dGTP (R01857, EC 2.7.4.6). Catalysed by nucleoside-diphosphate kinase: NDPK1-2, NDPK1-1, NDPK2-1, NDPK3-2, NDPK3-1, SELMODRAFT_415299, NDPK2-2, SELMODRAFT_77448, SELMODRAFT_83086.
5) New starting compound: CDP => dCDP. dCDP + Thioredoxin disulfide + H2O <=> Thioredoxin + CDP (R02024, EC 1.17.4.1). Catalysed by ribonucleoside-diphosphate reductase subunit M1: SELMODRAFT_109545, SELMODRAFT_156827; ribonucleoside-diphosphate reductase subunit M2: SELMODRAFT_173451, SELMODRAFT_175019.
6) dCDP <=> dCTP. ATP + dCDP <=> ADP + dCTP (R02326, EC 2.7.4.6). Catalysed by nucleoside-diphosphate kinase: NDPK1-2, NDPK1-1, NDPK2-1, NDPK3-2, NDPK3-1, SELMODRAFT_415299, NDPK2-2, SELMODRAFT_77448, SELMODRAFT_83086.
7) New starting compound: UDP <=> dUDP. dUDP + Thioredoxin disulfide + H2O <=> Thioredoxin + UDP (R02018, EC 1.17.4.1). Catalysed by ribonucleoside-diphosphate reductase subunit M1: SELMODRAFT_109545, SELMODRAFT_156827; ribonucleoside-diphosphate reductase subunit M2: SELMODRAFT_173451, SELMODRAFT_175019.
8) dUDP <=> dUTP. ATP + dUDP <=> ADP + dUTP (R02331, EC 2.7.4.6). Catalysed by nucleoside-diphosphate kinase: NDPK1-2, NDPK1-1, NDPK2-1, NDPK3-2, NDPK3-1, SELMODRAFT_415299, NDPK2-2, SELMODRAFT_77448, SELMODRAFT_83086.

## Reaction sequence 2
1) UDP <=> dUDP. Reaction R02018 (SELMODRAFT_109545, SELMODRAFT_156827, SELMODRAFT_173451, SELMODRAFT_175019), as in step 7 of reaction sequence 1.
2) dUDP <=> dUTP. Reaction R02331 (NDPK1-2, NDPK1-1, NDPK2-1, NDPK3-2, NDPK3-1, SELMODRAFT_415299, NDPK2-2, SELMODRAFT_77448, SELMODRAFT_83086), as in step 8 of reaction sequence 1.
3) dUTP => dUMP. dUTP + H2O <=> dUMP + Diphosphate (R02100, EC 3.6.1.23). Catalysed by dUTP diphosphatase: SELMODRAFT_232059, SELMODRAFT_232799.
4) dUMP => dTMP. dUMP + 5,10-Methylenetetrahydrofolate <=> Dihydrofolate + dTMP (R02101, EC 2.1.1.45). Catalysed by dihydrofolate reductase / thymidylate synthase: SELMODRAFT_233517, SELMODRAFT_404548.
5) dTMP => dTDP. ATP + dTMP <=> ADP + dTDP (R02094, EC 2.7.4.9). Catalysed by dTMP kinase: SELMODRAFT_111305, SELMODRAFT_122192.
6) dTDP <=> dTTP. ATP + dTDP <=> ADP + dTTP (R02093, EC 2.7.4.6). Catalysed by nucleoside-diphosphate kinase: NDPK1-2, NDPK1-1, NDPK2-1, NDPK3-2, NDPK3-1, SELMODRAFT_415299, NDPK2-2, SELMODRAFT_77448, SELMODRAFT_83086.

## Reaction sequence 3
1) IMP => Xanthosine 5'-phosphate. IMP + NAD+ + H2O <=> Xanthosine 5'-phosphate + NADH + H+ (R01130, EC 1.1.1.205). Catalysed by IMP dehydrogenase: SELMODRAFT_165452, SELMODRAFT_184555.
2) Xanthosine 5'-phosphate => GMP. ATP + Xanthosine 5'-phosphate + Ammonia <=> AMP + Diphosphate + GMP (R01230, EC 6.3.5.2). Catalysed by GMP synthase (glutamine-hydrolysing): SELMODRAFT_120847, SELMODRAFT_233685, SELMODRAFT_418528, SELMODRAFT_93014. Alternatively: ATP + Xanthosine 5'-phosphate + L-Glutamine + H2O <=> AMP + Diphosphate + GMP + L-Glutamate (R01231, EC 6.3.5.2). Catalysed by GMP synthase (glutamine-hydrolysing): SELMODRAFT_120847, SELMODRAFT_233685, SELMODRAFT_418528, SELMODRAFT_93014.
3) GMP <=> GDP. ATP + GMP <=> ADP + GDP (R00332, EC 2.7.4.8). Catalysed by guanylate kinase: SELMODRAFT_108087, SELMODRAFT_108564, SELMODRAFT_85628, SELMODRAFT_85954.
4) GDP <=> GTP. ATP + GDP <=> ADP + GTP (R00330, EC 2.7.4.6). Catalysed by nucleoside-diphosphate kinase: NDPK1-2, NDPK1-1, NDPK2-1, NDPK3-2, NDPK3-1, SELMODRAFT_415299, NDPK2-2, SELMODRAFT_77448, SELMODRAFT_83086.

## Reaction sequence 4
1) UMP <=> UDP. ATP + UMP <=> ADP + UDP (R00158, EC 2.7.4.14, 2.7.4.22). Catalysed by uridylate kinase: SELMODRAFT_130301, SELMODRAFT_134076; UMP-CMP kinase: SELMODRAFT_235054, SELMODRAFT_270489.
2) UDP <=> UTP. ATP + UDP <=> ADP + UTP (R00156, EC 2.7.4.6). Catalysed by nucleoside-diphosphate kinase: NDPK1-2, NDPK1-1, NDPK2-1, NDPK3-2, NDPK3-1, SELMODRAFT_415299, NDPK2-2, SELMODRAFT_77448, SELMODRAFT_83086.
3) UTP => CTP. ATP + UTP + Ammonia <=> ADP + Orthophosphate + CTP (R00571, EC 6.3.4.2). Catalysed by CTP synthase: SELMODRAFT_109323, SELMODRAFT_168247, SELMODRAFT_268162, SELMODRAFT_268899, SELMODRAFT_96554, SELMODRAFT_97444. Alternatively: ATP + UTP + L-Glutamine + H2O <=> ADP + Orthophosphate + CTP + L-Glutamate (R00573, EC 6.3.4.2). Catalysed by CTP synthase: SELMODRAFT_109323, SELMODRAFT_168247, SELMODRAFT_268162, SELMODRAFT_268899, SELMODRAFT_96554, SELMODRAFT_97444.
4) CTP <=> CDP. ATP + CDP <=> ADP + CTP (R00570, EC 2.7.4.6). Catalysed by nucleoside-diphosphate kinase: NDPK1-2, NDPK1-1, NDPK2-1, NDPK3-2, NDPK3-1, SELMODRAFT_415299, NDPK2-2, SELMODRAFT_77448, SELMODRAFT_83086.

## Reaction sequence 5
1) IMP => N6-(1,2-Dicarboxyethyl)-AMP. GTP + IMP + L-Aspartate <=> GDP + Orthophosphate + N6-(1,2-Dicarboxyethyl)-AMP (R01135, EC 6.3.4.4). Catalysed by adenylosuccinate synthase: SELMODRAFT_171442, SELMODRAFT_268183.
2) N6-(1,2-Dicarboxyethyl)-AMP => AMP. N6-(1,2-Dicarboxyethyl)-AMP <=> Fumarate + AMP (R01083, EC 4.3.2.2). Catalysed by adenylosuccinate lyase: SELMODRAFT_103306, SELMODRAFT_82092.
3) AMP <=> ADP. ATP + AMP <=> 2 ADP (R00127, EC 2.7.4.3). Catalysed by adenylate kinase: SELMODRAFT_108182, SELMODRAFT_113038, SELMODRAFT_120540, SELMODRAFT_135845, SELMODRAFT_137504, SELMODRAFT_160613, SELMODRAFT_169443, SELMODRAFT_230208, SELMODRAFT_270406, SELMODRAFT_271708, SELMODRAFT_407838, SELMODRAFT_414935, SELMODRAFT_441992, SELMODRAFT_77790, SELMODRAFT_83077; adenylate kinase: SELMODRAFT_75169, SELMODRAFT_86651.
4) ADP <=> ATP. ATP + NDP <=> ADP + Nucleoside triphosphate (R00331, EC 2.7.4.6). Catalysed by nucleoside-diphosphate kinase: NDPK1-2, NDPK1-1, NDPK2-1, NDPK3-2, NDPK3-1, SELMODRAFT_415299, NDPK2-2, SELMODRAFT_77448, SELMODRAFT_83086.

## Reaction sequence 6 (genes listed for only part of it)
1) AMP => IMP. AMP + H2O <=> IMP + Ammonia (R00181, EC 3.5.4.6). Catalysed by AMP deaminase: SELMODRAFT_106908, SELMODRAFT_174618, SELMODRAFT_179097, SELMODRAFT_88152.
2) IMP => Inosine. IMP + H2O <=> Inosine + Orthophosphate (R01126, EC 3.1.3.5, 3.1.3.99, 3.1.3.-). Catalysed by 5'/3'-nucleotidase: SELMODRAFT_14959, SELMODRAFT_441080; IMP and pyridine-specific 5'-nucleotidase: SELMODRAFT_103387, SELMODRAFT_413967, SELMODRAFT_415743, SELMODRAFT_99737.
3) From the substrate of step 1: AMP => Adenosine. AMP + H2O <=> Adenosine + Orthophosphate (R00183, EC 3.1.3.5). Catalysed by 5'/3'-nucleotidase: SELMODRAFT_14959, SELMODRAFT_441080.
4) Adenosine => Inosine. Reaction R01560. No gene is listed for this step.
5) Inosine <=> Hypoxanthine. Reaction R01863. No gene is listed for this step.
6) Hypoxanthine => Xanthine. Hypoxanthine + NAD+ + H2O <=> Xanthine + NADH + H+ (R01768, EC 1.17.1.4). Catalysed by xanthine dehydrogenase/oxidase: XDH-2 (SELMODRAFT_172098), SELMODRAFT_443347, SELMODRAFT_444585, XDH-1 (SELMODRAFT_83922). Alternatively: Hypoxanthine + Oxygen + H2O <=> Xanthine + Hydrogen peroxide (R01769, EC 1.17.3.2). Catalysed by xanthine dehydrogenase/oxidase: XDH-2, SELMODRAFT_443347, SELMODRAFT_444585, XDH-1.
7) Xanthine => Urate. Xanthine + NAD+ + H2O <=> Urate + NADH + H+ (R02103, EC 1.17.1.4). Catalysed by xanthine dehydrogenase/oxidase: XDH-2, SELMODRAFT_443347, SELMODRAFT_444585, XDH-1. Alternatively: Xanthine + H2O + Oxygen <=> Urate + Hydrogen peroxide (R02107, EC 1.17.3.2). Catalysed by xanthine dehydrogenase/oxidase: XDH-2, SELMODRAFT_443347, SELMODRAFT_444585, XDH-1.

## Further reactions
- GMP => Guanosine. GMP + H2O <=> Guanosine + Orthophosphate (R01227, EC 3.1.3.5). Catalysed by 5'/3'-nucleotidase: SELMODRAFT_14959, SELMODRAFT_441080.
- ADP => AMP. ADP + H2O <=> AMP + Orthophosphate (R00122, EC 3.6.1.5). Catalysed by apyrase: SELMODRAFT_63506, SELMODRAFT_94922; apyrase: APY-2 (SELMODRAFT_183978), APY-1 (SELMODRAFT_233281).
- Adenine <=> AMP. AMP + Diphosphate <=> Adenine + 5-Phospho-alpha-D-ribose 1-diphosphate (R00190, EC 2.4.2.7). Catalysed by adenine phosphoribosyltransferase: SELMODRAFT_406084, SELMODRAFT_428069.
- Hypoxanthine => IMP. IMP + Diphosphate <=> Hypoxanthine + 5-Phospho-alpha-D-ribose 1-diphosphate (R01132, EC 2.4.2.8). Catalysed by hypoxanthine phosphoribosyltransferase: SELMODRAFT_163325, SELMODRAFT_427728.
- GDP => GMP. GDP + H2O <=> GMP + Orthophosphate (R00328, EC 3.6.1.5). Catalysed by apyrase: SELMODRAFT_63506, SELMODRAFT_94922; apyrase: APY-2, APY-1.
- dGMP => Deoxyguanosine. dGMP + H2O <=> Deoxyguanosine + Orthophosphate (R01968, EC 3.1.3.5, 3.1.3.89). Catalysed by 5'/3'-nucleotidase: SELMODRAFT_14959, SELMODRAFT_441080; 5'-deoxynucleotidase: SELMODRAFT_124866, SELMODRAFT_91657.
- Guanine => GMP. GMP + Diphosphate <=> Guanine + 5-Phospho-alpha-D-ribose 1-diphosphate (R01229, EC 2.4.2.8). Catalysed by hypoxanthine phosphoribosyltransferase: SELMODRAFT_163325, SELMODRAFT_427728.
- dGMP <=> dGDP. ATP + dGMP <=> ADP + dGDP (R02090, EC 2.7.4.8). Catalysed by guanylate kinase: SELMODRAFT_108087, SELMODRAFT_108564, SELMODRAFT_85628, SELMODRAFT_85954.
- CDP => CMP. CDP + H2O <=> CMP + Orthophosphate (R00514, EC 3.6.1.5). Catalysed by apyrase: SELMODRAFT_63506, SELMODRAFT_94922; apyrase: APY-2, APY-1.
- Uracil => UMP. UMP + Diphosphate <=> Uracil + 5-Phospho-alpha-D-ribose 1-diphosphate (R00966, EC 2.4.2.9). Catalysed by uracil phosphoribosyltransferase: SELMODRAFT_127194, SELMODRAFT_98279.
- UMP => Uridine. UMP + H2O <=> Uridine + Orthophosphate (R00963, EC 3.1.3.5). Catalysed by 5'/3'-nucleotidase: SELMODRAFT_14959, SELMODRAFT_441080.
- Uridine => UMP. ATP + Uridine <=> ADP + UMP (R00964, EC 2.7.1.48). Catalysed by uridine kinase: SELMODRAFT_115138, SELMODRAFT_124282, SELMODRAFT_173329, SELMODRAFT_187540, SELMODRAFT_440038, SELMODRAFT_449187, SELMODRAFT_82887, SELMODRAFT_99407.
- Uridine => UMP. GTP + Uridine <=> GDP + UMP (R00968, EC 2.7.1.48). Catalysed by uridine kinase: SELMODRAFT_115138, SELMODRAFT_124282, SELMODRAFT_173329, SELMODRAFT_187540, SELMODRAFT_440038, SELMODRAFT_449187, SELMODRAFT_82887, SELMODRAFT_99407.
- Uridine => Uracil. Uridine + H2O <=> Uracil + D-Ribose (R01080, EC 3.2.2.3). Catalysed by uridine nucleosidase: SELMODRAFT_101709, SELMODRAFT_180819, SELMODRAFT_80581, SELMODRAFT_97048.
- CMP => Cytidine. CMP + H2O <=> Cytidine + Orthophosphate (R00511, EC 3.1.3.5, 3.1.3.91). Catalysed by 5'/3'-nucleotidase: SELMODRAFT_14959, SELMODRAFT_441080; 7-methylguanosine nucleotidase: SELMODRAFT_74272, SELMODRAFT_87683.
- Cytidine => CMP. ATP + Cytidine <=> ADP + CMP (R00513, EC 2.7.1.48). Catalysed by uridine kinase: SELMODRAFT_115138, SELMODRAFT_124282, SELMODRAFT_173329, SELMODRAFT_187540, SELMODRAFT_440038, SELMODRAFT_449187, SELMODRAFT_82887, SELMODRAFT_99407.
- CMP <=> CDP. ATP + CMP <=> ADP + CDP (R00512, EC 2.7.4.14). Catalysed by UMP-CMP kinase: SELMODRAFT_235054, SELMODRAFT_270489.
- Cytidine => CMP. GTP + Cytidine <=> GDP + CMP (R00517, EC 2.7.1.48). Catalysed by uridine kinase: SELMODRAFT_115138, SELMODRAFT_124282, SELMODRAFT_173329, SELMODRAFT_187540, SELMODRAFT_440038, SELMODRAFT_449187, SELMODRAFT_82887, SELMODRAFT_99407.
- Cytidine => Uridine. Cytidine + H2O <=> Uridine + Ammonia (R01878, EC 3.5.4.5). Catalysed by cytidine deaminase: SELMODRAFT_73389, SELMODRAFT_87303.
- dCTP => dCMP. dCTP + H2O <=> dCMP + Diphosphate (R01668, EC 3.6.1.12). Catalysed by dCTP diphosphatase: SELMODRAFT_105525, SELMODRAFT_115605, SELMODRAFT_98770.
- dCMP => dUMP. dCMP + H2O <=> dUMP + Ammonia (R01663, EC 3.5.4.12). Catalysed by dCMP deaminase: SELMODRAFT_136875, SELMODRAFT_420076, SELMODRAFT_6274.
- dUMP => dUDP. ATP + dUMP <=> ADP + dUDP (R02098, EC 2.7.4.9). Catalysed by dTMP kinase: SELMODRAFT_111305, SELMODRAFT_122192.
- dUMP => Deoxyuridine. dUMP + H2O <=> Deoxyuridine + Orthophosphate (R02102, EC 3.1.3.5, 3.1.3.89). Catalysed by 5'/3'-nucleotidase: SELMODRAFT_14959, SELMODRAFT_441080; 5'-deoxynucleotidase: SELMODRAFT_124866, SELMODRAFT_91657.
- Deoxyuridine => dUMP. ATP + Deoxyuridine <=> ADP + dUMP (R02099, EC 2.7.1.21). Catalysed by thymidine kinase: SELMODRAFT_403348, SELMODRAFT_412008.
- dCMP => Deoxycytidine. dCMP + H2O <=> Deoxycytidine + Orthophosphate (R01664, EC 3.1.3.5, 3.1.3.89). Catalysed by 5'/3'-nucleotidase: SELMODRAFT_14959, SELMODRAFT_441080; 5'-deoxynucleotidase: SELMODRAFT_124866, SELMODRAFT_91657.
- dCMP <=> dCDP. ATP + dCMP <=> ADP + dCDP (R01665, EC 2.7.4.14). Catalysed by UMP-CMP kinase: SELMODRAFT_235054, SELMODRAFT_270489.
- Deoxycytidine => Deoxyuridine. Deoxycytidine + H2O <=> Deoxyuridine + Ammonia (R02485, EC 3.5.4.5). Catalysed by cytidine deaminase: SELMODRAFT_73389, SELMODRAFT_87303.
- dTMP => Thymidine. dTMP + H2O <=> Thymidine + Orthophosphate (R01569, EC 3.1.3.5, 3.1.3.89). Catalysed by 5'/3'-nucleotidase: SELMODRAFT_14959, SELMODRAFT_441080; 5'-deoxynucleotidase: SELMODRAFT_124866, SELMODRAFT_91657.
- Thymidine => dTMP. ATP + Thymidine <=> ADP + dTMP (R01567, EC 2.7.1.21). Catalysed by thymidine kinase: SELMODRAFT_403348, SELMODRAFT_412008.
- dTDP => dTMP. dTDP + H2O <=> dTMP + Orthophosphate (R02092, EC 3.6.1.5). Catalysed by apyrase: SELMODRAFT_63506, SELMODRAFT_94922; apyrase: APY-2, APY-1.
- dTTP => dTDP. dTTP + H2O <=> dTDP + Orthophosphate (R02095, EC 3.6.1.5). Catalysed by apyrase: SELMODRAFT_63506, SELMODRAFT_94922; apyrase: APY-2, APY-1.
- dTTP => dTMP. dTTP + H2O <=> dTMP + Diphosphate (R11323, EC 3.6.1.9). Catalysed by ectonucleotide pyrophosphatase/phosphodiesterase family member 1/3: SELMODRAFT_99566.
- Adenosine <=> AMP. ATP + Adenosine <=> ADP + AMP (R00185, EC 2.7.1.20). Catalysed by adenosine kinase: SELMODRAFT_154567, SELMODRAFT_438384.
- Xanthine => Xanthosine 5'-phosphate. Xanthosine 5'-phosphate + Diphosphate <=> Xanthine + 5-Phospho-alpha-D-ribose 1-diphosphate (R02142, EC 2.4.2.8). Catalysed by hypoxanthine phosphoribosyltransferase: SELMODRAFT_163325, SELMODRAFT_427728.
- Xanthosine 5'-phosphate => Xanthosine. Xanthosine 5'-phosphate + H2O <=> Xanthosine + Orthophosphate (R02719, EC 3.1.3.5). Catalysed by 5'/3'-nucleotidase: SELMODRAFT_14959, SELMODRAFT_441080.
- ATP => ADP. ATP + H2O <=> ADP + Orthophosphate (R00086, EC 3.6.1.15, 3.6.1.5). Catalysed by apyrase: SELMODRAFT_63506, SELMODRAFT_94922; nucleoside-triphosphatase: SELMODRAFT_48850, SELMODRAFT_48869, SELMODRAFT_49183, SELMODRAFT_59230; apyrase: APY-2, APY-1.
- ATP => AMP. ATP + H2O <=> AMP + Diphosphate (R00087, EC 3.6.1.9). Catalysed by ectonucleotide pyrophosphatase/phosphodiesterase family member 1/3: SELMODRAFT_99566.
- GTP => GDP. GTP + H2O <=> GDP + Orthophosphate (R00335, EC 3.6.1.5). Catalysed by apyrase: SELMODRAFT_63506, SELMODRAFT_94922; apyrase: APY-2, APY-1.
- GTP => GMP. GTP + H2O <=> GMP + Diphosphate (R00426, EC 3.6.1.9). Catalysed by ectonucleotide pyrophosphatase/phosphodiesterase family member 1/3: SELMODRAFT_99566.
- UTP => UDP. UTP + H2O <=> UDP + Orthophosphate (R00159, EC 3.6.1.5). Catalysed by apyrase: SELMODRAFT_63506, SELMODRAFT_94922; apyrase: APY-2, APY-1.
- UTP => UMP. UTP + H2O <=> UMP + Diphosphate (R00662, EC 3.6.1.9). Catalysed by ectonucleotide pyrophosphatase/phosphodiesterase family member 1/3: SELMODRAFT_99566.
- CTP => CMP. CTP + H2O <=> CMP + Diphosphate (R00515, EC 3.6.1.9). Catalysed by ectonucleotide pyrophosphatase/phosphodiesterase family member 1/3: SELMODRAFT_99566.
- CTP => CDP. CTP + H2O <=> CDP + Orthophosphate (R00569, EC 3.6.1.5). Catalysed by apyrase: SELMODRAFT_63506, SELMODRAFT_94922; apyrase: APY-2, APY-1.
- XTP => Xanthosine 5'-phosphate. XTP + H2O <=> Xanthosine 5'-phosphate + Diphosphate (R02720, EC 3.6.1.66). Catalysed by XTP/dITP diphosphohydrolase: SELMODRAFT_74723, SELMODRAFT_86893.
- dIDP <=> dITP. ATP + dIDP <=> ADP + dITP (R03530, EC 2.7.4.6). Catalysed by nucleoside-diphosphate kinase: NDPK1-2, NDPK1-1, NDPK2-1, NDPK3-2, NDPK3-1, SELMODRAFT_415299, NDPK2-2, SELMODRAFT_77448, SELMODRAFT_83086.
- dITP => 2'-Deoxyinosine 5'-phosphate. dITP + H2O <=> 2'-Deoxyinosine 5'-phosphate + Diphosphate (R03531, EC 3.6.1.66). Catalysed by XTP/dITP diphosphohydrolase: SELMODRAFT_74723, SELMODRAFT_86893.
- 2'-Deoxyinosine 5'-phosphate => Deoxyinosine. 2'-Deoxyinosine 5'-phosphate + H2O <=> Deoxyinosine + Orthophosphate (R12958, EC 3.1.3.5, 3.1.3.89). Catalysed by 5'/3'-nucleotidase: SELMODRAFT_14959, SELMODRAFT_441080; 5'-deoxynucleotidase: SELMODRAFT_124866, SELMODRAFT_91657.
- ITP => IDP. ITP + H2O <=> IDP + Orthophosphate (R00719, EC 3.6.1.5). Catalysed by apyrase: SELMODRAFT_63506, SELMODRAFT_94922; apyrase: APY-2, APY-1.
- IDP <=> ITP. ATP + IDP <=> ADP + ITP (R00722, EC 2.7.4.6). Catalysed by nucleoside-diphosphate kinase: NDPK1-2, NDPK1-1, NDPK2-1, NDPK3-2, NDPK3-1, SELMODRAFT_415299, NDPK2-2, SELMODRAFT_77448, SELMODRAFT_83086.
- IDP => IMP. IDP + H2O <=> IMP + Orthophosphate (R00961, EC 3.6.1.5). Catalysed by apyrase: SELMODRAFT_63506, SELMODRAFT_94922; apyrase: APY-2, APY-1.
- dAMP <=> dADP. ATP + dAMP <=> ADP + dADP (R01547, EC 2.7.4.3). Catalysed by adenylate kinase: SELMODRAFT_108182, SELMODRAFT_113038, SELMODRAFT_120540, SELMODRAFT_135845, SELMODRAFT_137504, SELMODRAFT_160613, SELMODRAFT_169443, SELMODRAFT_230208, SELMODRAFT_270406, SELMODRAFT_271708, SELMODRAFT_407838, SELMODRAFT_414935, SELMODRAFT_441992, SELMODRAFT_77790, SELMODRAFT_83077; adenylate kinase: SELMODRAFT_75169, SELMODRAFT_86651.
- dAMP => Deoxyadenosine. dAMP + H2O <=> Deoxyadenosine + Orthophosphate (R02088, EC 3.1.3.5, 3.1.3.89). Catalysed by 5'/3'-nucleotidase: SELMODRAFT_14959, SELMODRAFT_441080; 5'-deoxynucleotidase: SELMODRAFT_124866, SELMODRAFT_91657.

This pathway is Nucleotide metabolism - Selaginella moellendorffii.
KEGG pathway smo01232
Class: Pathway map

## Modules complete in this genome
- Adenine ribonucleotide biosynthesis, IMP => ADP,ATP (M00049)
- Guanine ribonucleotide biosynthesis, IMP => GDP,GTP (M00050)
- Pyrimidine ribonucleotide biosynthesis, UMP => UDP/UTP,CDP/CTP (M00052)
- Deoxyribonucleotide biosynthesis, ADP/GDP/CDP/UDP => dATP/dGTP/dCTP/dUTP (M00053)
- Pyrimidine deoxyribonucleotide biosynthesis, UDP => dTTP (M00938)
